Lysine biosynthesis in Gardnerella vaginalis
Subsystem of 2702.93 (emmamglass/bacterialvaginosis_interactions), a genome-scale metabolic model of Gardnerella vaginalis. It holds 12 reactions and 15 genes.
The model file names no subsystems; reactions are grouped by the subsystem or pathway that their identifiers have in BiGG, VMH, KEGG or MetaCyc, so a group may be only a fragment of its pathway.
Gene identifiers with a prefix, such as btp:D805_0525, appear to be sequence matches in KEGG and can belong to other species.

reaction | equation | compartment | EC | gene rule | PMID
Acetyl-L,L-diaminopimelate aminotransferase | 2-Oxoglutarate + N-acetyl-LL-2,6-diaminopimelate ⇌ L-2-Acetamido-6-oxopimelate + L-Glutamate | cytosol | 2.6.1.- | btp:D805_0525 | -
2-Aminoadipic Aminotransferase | L-2-Aminoadipate + 2-Oxoglutarate ⇌ 2-Oxoadipate + L-Glutamate | cytosol | 2.6.1.39 | bast:BAST_1683 or cazo:G3A45_01270 | -
N-Succinyl-L-2,6-Diaminoheptanedioate:2-Oxoglutarate Amino-Transferase | 2-Oxoglutarate + N-Succinyl-L-2,6-diaminopimelate ⇌ L-Glutamate + N-Succinyl-L-2-amino-6-oxopimelate | cytosol | 2.6.1.17 | bado:BBMN23_1061 | -
Succinyl-Coa:2,3,4,5-Tetrahydropyridine-2,6-Dicarboxylate N-Succinyltransferase | H2O + Succinyl-CoA + tetrahydrodipicolinate ⇌ N-Succinyl-L-2-amino-6-oxopimelate + CoA | cytosol | 2.3.1.117 | bla:BLA_1073 | -
N-Succinyl-LL-2,6-diaminoheptanedioate amidohydrolase | N-Succinyl-L-2,6-diaminopimelate + H2O ⇌ Succinate + LL-2,6-Diaminopimelate | cytosol | 3.5.1.18 | bbp:BBPR_0249 or esi:Exig_2984 or smn:SMA_1759 | -
DAPE | LL-2,6-Diaminopimelate ⇌ meso-2,6-Diaminopimelate | cytosol | 5.1.1.7 | btp:D805_0533 | -
DAP-decarboxylase | meso-2,6-Diaminopimelate + H+ → L-Lysine + CO2 | cytosol | 4.1.1.20 | blo:BL1273 | -
Udp-N-Acetylmuramoyl-L-Alanyl-D-Glutamate:(L)-Meso-2,6-Diaminoheptanedioate Gamma-Ligase (Adp-Forming) | ATP + meso-2,6-Diaminopimelate + UDP-N-acetylmuramoyl-L-alanyl-D-glutamate → UDP-N-acetylmuramoyl-L-alanyl-D-gamma-glutamyl-meso-2-6-diaminopimelate + ADP + Phosphate + H+ | cytosol | 6.3.2.13 | bka:AH68_07330 | -
UDP-N-acetylmuramoyl-L-alanyl-D-glutamyl-meso-2,6-diaminopimeloyl-D-alanyl-D-alanine synthetase | ATP + Ala-Ala + UDP-N-acetylmuramoyl-L-alanyl-D-gamma-glutamyl-meso-2-6-diaminopimelate ⇌ ADP + Phosphate + H+ + UDP-N-acetylmuramoyl-L-alanyl-D-glutamyl-6-carboxy-L-lysyl-D-alanyl- D-alanine | cytosol | 6.3.2.10, 6.3.2.15 | pdo:PSDT_0634 or slac:SKTS_14590 | -
meso-2,6-diaminoheptanedioate:NADP+ oxidoreductase (deaminating) | H2O + NADP + meso-2,6-Diaminopimelate ⇌ L-2-Amino-6-oxopimelate + NADPH + NH3 + H+ | cytosol | 1.4.1.16 | tpy:CQ11_07205 | -
(S)-2,3,4,5-tetrahydropyridine-2,6-dicarboxylate:NAD(P)+ oxidoreductase | tetrahydrodipicolinate + NAD ⇌ Dihydrodipicolinate + NADH + H+ | cytosol | 1.3.1.26 | btp:D805_0468 | -
(S)-2,3,4,5-tetrahydropyridine-2,6-dicarboxylate:NAD(P)+ oxidoreductase | NADP + tetrahydrodipicolinate ⇌ NADPH + H+ + Dihydrodipicolinate | cytosol | 1.3.1.26 | btp:D805_0468 | -

Genes: btp:D805_0525, blo:BL1273, bbp:BBPR_0249, esi:Exig_2984, smn:SMA_1759, bast:BAST_1683, cazo:G3A45_01270, bka:AH68_07330, btp:D805_0533, btp:D805_0468, tpy:CQ11_07205, bla:BLA_1073, pdo:PSDT_0634, slac:SKTS_14590, bado:BBMN23_1061